One subsystem of SRR9205539.asm1 (Gibbons-Lab/2021_microbiome_course_data), a genome-scale metabolic model of an organism or community that the file does not name: 5 reactions and 2 genes.
The model file names no subsystems; reactions are grouped by the subsystem or pathway that their identifiers have in BiGG, VMH, KEGG or MetaCyc, so a group may be only a fragment of its pathway.

- 5,6-Dihydrothymine + H2O → 3-Ureidoisobutyrate + H+ in the cytosol. Dihydropyrimidinase (dihydrothymine) (EC 3.5.2.2), encoded by k141_22_178.
- 3-Ureidoisobutyrate + H2O + 2 H+ → D-3-Amino-isobutanoate + CO2 + Ammonium in the cytosol. Beta-ureidopropionase (D-3-amino-isobutanoate forming), no gene assigned.
- 5,6-dihydrouracil + NADP+ ⇌ H+ + NADPH + Uracil in the cytosol. Dihydrouracil dehydrogenase (NADP) (EC 1.3.1.2), encoded by k141_22_182.
- 5,6-Dihydrothymine + NADP+ ⇌ H+ + NADPH + Thymine in the cytosol. Dihydrothymin dehydrogenase (NADP) (EC 1.3.1.2), encoded by k141_22_182.
- N-Carbamoyl-beta-alanine + H2O + 2 H+ → Beta-Alanine + CO2 + Ammonium in the cytosol. B-ureidopropionase (EC 3.5.1.6), no gene assigned.

Genes: k141_22_178, k141_22_182

Subsystem: Pyrimidine catabolism